ecModel (SysBioChalmers/EnzymeConstrained_humanModels): Aminoacyl-tRNA biosynthesis
Organism: Homo sapiens
20 reactions and 38 genes.
The model file names no subsystems; reactions are grouped by the subsystem or pathway that their identifiers have in BiGG, VMH, KEGG or MetaCyc, so a group may be only a fragment of its pathway.

1. (arm)
   ATP + tRNA(tyr) + tyrosine -> pmet_HMR_5130  (cytosol)
   Genes: YARS1 or YARS2

2. (arm)
   alanine + ATP + tRNA(ala) -> pmet_HMR_5131  (cytosol)
   Genes: AARS1 or AARS2

3. (arm)
   arginine + ATP + tRNA(arg) -> pmet_HMR_5132  (cytosol)
   Genes: RARS1 or RARS2

4. (arm)
   asparagine + ATP + tRNA(asn) -> pmet_HMR_5133  (cytosol)
   Genes: NARS1 or NARS2

5. (arm)
   aspartate + ATP + tRNA(asp) -> pmet_HMR_5134  (cytosol)
   Genes: DARS1 or DARS2

6. (arm)
   ATP + cysteine + tRNA(cys) -> pmet_HMR_5135  (cytosol)
   Genes: CARS1 or CARS2

7. (No1)
   ATP [cytosol] + glutamine [cytosol] + tRNA(gln) [cytosol] + 9.92063e-05 prot_P47897 [extracellular] -> AMP [cytosol] + L-glutaminyl-tRNA(gln) [cytosol] + PPi [cytosol]
   Genes: QARS1

8. (arm)
   ATP + glutamate + tRNA(glu) -> pmet_HMR_5137  (cytosol)
   Genes: EARS2 or EPRS1

9. (No1)
   ATP [cytosol] + glycine [cytosol] + tRNA(gly) [cytosol] + 1.66934e-05 prot_P41250 [extracellular] -> AMP [cytosol] + glycyl-tRNA(gly) [cytosol] + PPi [cytosol]
   Genes: GARS1

10. (arm)
   ATP + histidine + tRNA(his) -> pmet_HMR_5139  (cytosol)
   Genes: HARS2 or HARS1

11. (arm)
   ATP + isoleucine + tRNA(ile) -> pmet_HMR_5140  (cytosol)
   Genes: IARS2 or IARS1

12. (arm)
   ATP + leucine + tRNA(leu) -> pmet_HMR_5141  (cytosol)
   Genes: LARS2 or LARS1

13. (No1)
   ATP [cytosol] + lysine [cytosol] + tRNA(lys) [cytosol] + 6.49013e-06 prot_Q15046 [extracellular] -> AMP [cytosol] + L-lysyl-tRNA(lys) [cytosol] + PPi [cytosol]
   Genes: KARS1

14. (arm)
   ATP + methionine + tRNA(met) -> pmet_HMR_5143  (cytosol)
   Genes: MARS1 or MARS2

15. (arm)
   ATP + phenylalanine + tRNA(phe) -> pmet_HMR_5145  (cytosol)
   Genes: FARSB or FARS2 or FARSA

16. (arm)
   ATP + proline + tRNA(pro) -> pmet_HMR_5146  (cytosol)
   Genes: EPRS1 or PARS2

17. (arm)
   ATP + serine + tRNA(ser) -> pmet_HMR_5147  (cytosol)
   Genes: SARS1 or SARS2

18. (arm)
   ATP + threonine + tRNA(thr) -> pmet_HMR_5148  (cytosol)
   Genes: TARS1 or TARS2 or TARS3

19. (arm)
   ATP + tRNA(trp) + tryptophan -> pmet_HMR_5149  (cytosol)
   Genes: WARS2 or WARS1

20. (arm)
   ATP + tRNA(val) + valine -> pmet_HMR_5150  (cytosol)
   Genes: VARS2 or VARS1

Genes: YARS1, YARS2, AARS1, AARS2, RARS1, RARS2, NARS1, NARS2, DARS1, DARS2, CARS1, CARS2, QARS1, EARS2, EPRS1, GARS1, HARS2, HARS1, IARS2, IARS1, LARS2, LARS1, KARS1, MARS1, MARS2, FARSB, FARS2, FARSA, PARS2, SARS1, SARS2, TARS1, TARS2, TARS3, WARS2, WARS1, VARS2, VARS1